One subsystem of Sinorhizobium_meliloti_1021_SEED_model (diCenzo-GC/Tn-Core), a genome-scale metabolic model of Sinorhizobium meliloti 1021: 15 reactions and 22 genes.
The model file names no subsystems; reactions are grouped by the subsystem or pathway that their identifiers have in BiGG, VMH, KEGG or MetaCyc, so a group may be only a fragment of its pathway.

reaction | equation | compartment | EC | gene rule | PMID
Galactitol-1-phosphate:NAD oxidoreductase | Galactitol 1-phosphate + NAD ⇌ H+ + D-Tagatose 6-phosphate + NADH | cytosol_0 | 1.1.1.251 | smb20853 | -
ATP:D-tagatose-6-phosphate 1-phosphotransferase | ATP + D-Tagatose 6-phosphate → ADP + D-Tagatose 1,6-biphosphate | cytosol_0 | 2.7.1.11, 2.7.1.144, 2.7.1.56 | smb21374 | -
D-Tagatose 1,6-bisphosphate triosephosphate lyase | D-Tagatose 1,6-biphosphate ⇌ Glycerone-phosphate + Glyceraldehyde3-phosphate | cytosol_0 | 4.1.2.40 | smb21373 | -
2-Dehydro-3-deoxy-D-galactonate-6-phosphate | 2-Dehydro-3-deoxy-D-galactonate 6-phosphate ⇌ Glyceraldehyde3-phosphate + Pyruvate | cytosol_0 | 4.1.2.21 | smc00882 | -
UDPglucose 4-epimerase | UDP-glucose ⇌ UDP-galactose | cytosol_0 | 5.1.3.2 | smb20942 or smc02252 or sma0715 or smc01324 or smc04145 or smc00430 or smb20459 or smb21060 or smb21228 or smc03963 | -
rxn03838 | Manninotriose + H2O → Melibiose + Galactose | cytosol_0 | 3.2.1.22 | smb21648 or smb21643 | -
D-Galactose:NADP+ 1-oxidoreductase | NADP + Galactose ⇌ NADPH + H+ + D-Galactono-1,4-lactone | cytosol_0 | 1.1.1.48 | smc00588 or smc00880 | -
D-Galactono-1,4-lactone lactonate | H2O + D-Galactono-1,4-lactone ⇌ H+ + D-Galactonate | cytosol_0 | 3.1.1.25 | smc00883 | -
D-Galactonate hydro-lyase | D-Galactonate → H2O + 2-Dehydro-3-deoxy-D-galactonate | cytosol_0 | 4.2.1.6 | smc00884 | -
ATP:2-dehydro-3-deoxy-galactonokinase | ATP + 2-Dehydro-3-deoxy-D-galactonate ⇌ 2-Dehydro-3-deoxy-D-galactonate 6-phosphate + ADP | cytosol_0 | 2.7.1.58 | smc00881 | -
Melibiose galactohydrolase | H2O + Melibiose ⇌ D-Glucose + Galactose | cytosol_0 | 3.2.1.22 | smb21648 | -
Raffinose galactohydrolase | H2O + Melitose ⇌ Sucrose + Galactose | cytosol_0 | 3.2.1.22 | smb21648 | -
Stachyose galactohydrolase | H2O + Stachyose ⇌ Melitose + Galactose | cytosol_0 | 3.2.1.22 | smb21648 | -
Glucosamine-6-phosphate isomerse | H2O + D-Galactosamine 6-phosphate → NH3 + D-Tagatose 6-phosphate | cytosol_0 | 5.3.1.- | smb21218 | -
ATP:D-tagatose 6-phosphotransferase | ATP + D-Tagatose → ADP + D-Tagatose 6-phosphate | cytosol_0 | 2.7.1.101 | smb21374 | -

Subsystem: Galactose metabolism